Carbon fixation in photosynthetic organisms in Bacillus anthracis str. Ames
Subsystem of Path2Models BMID000000140675, a genome-scale metabolic model of Bacillus anthracis str. Ames. It holds 18 reactions and 23 genes.
The model assigns no subsystems; reactions are grouped by the KEGG pathway of their KEGG reaction, so a group may be only a fragment of its pathway. Arrows are two-way because the pipeline did not curate directions.

reaction | equation | compartment | EC | gene rule | PMID
MNXR2184_i: D-fructose-1,6-bisphosphate D-glyceraldehyde-3-phosphate-lyase (glycerone-phosphate-forming) | D-fructofuranose 1,6-bisphosphate(4-) <-> D-glyceraldehyde 3-phosphate + glycerone phosphate | intracellular | 4.1.2.13 | BA_2516 or BA_5580 | -
MNXR2549_i: D-glyceraldehyde-3-phosphate:NAD+ oxidoreductase (phosphorylating) | H(+) + NADH(2-) + 3-phosphonato-D-glyceroyl phosphate(4-) <-> D-glyceraldehyde 3-phosphate + NAD(+) + phosphate | intracellular | 1.2.1.12, 1.2.1.13, 1.2.1.59 | BA_4827 or BA_5369 | -
MNXR5115_i: D-glyceraldehyde-3-phosphate aldose-ketose-isomerase | glycerone phosphate <-> D-glyceraldehyde 3-phosphate | intracellular | 5.3.1.1 | BA_5366 | -
MNXR56324_i: Sedoheptulose-7-phosphate:D-glyceraldehyde-3-phosphate glycolaldehyde transferase | sedoheptulose 7-phosphate(2-) + D-glyceraldehyde 3-phosphate <-> D-xylulose 5-phosphate(2-) + D-ribose 5-phosphate | intracellular | 2.2.1.1 | BA_3432 or BA_3744 | -
MNXR55894_i: D-ribose-5-phosphate aldose-ketose-isomerase | D-ribulose 5-phosphate(2-) <-> D-ribose 5-phosphate | intracellular | 5.3.1.20, 5.3.1.6 | BA_2791 or BA_5560 | -
MNXR4653_i: D-Ribulose-5-phosphate 3-epimerase | D-xylulose 5-phosphate(2-) <-> D-ribulose 5-phosphate(2-) | intracellular | 5.1.3.1 | BA_3998 | -
MNXR35646_i: D-Fructose 6-phosphate:D-glyceraldehyde-3-phosphate glycolaldehyde transferase | D-xylulose 5-phosphate(2-) + D-erythrose 4-phosphate(2-) <-> D-glyceraldehyde 3-phosphate + beta-D-fructofuranose 6-phosphate(2-) | intracellular | 2.2.1.1 | BA_3432 or BA_3744 | -
MNXR2550_i: D-glyceraldehyde-3-phosphate:NADP+ oxidoreductase (phosphorylating) | H(+) + 3-phosphonato-D-glyceroyl phosphate(4-) + NADPH <-> NADP(+) + D-glyceraldehyde 3-phosphate + phosphate | intracellular | 1.2.1.13, 1.2.1.59 | BA_4827 or BA_5369 | -
MNXR3468_i: (S)-malate:NADP+ oxidoreductase | H(+) + oxaloacetate + NADPH <-> NADP(+) + (S)-malate | intracellular | 1.1.1.299, 1.1.1.82 | BA_4837 | -
MNXR3464_i: (S)-malate:NAD+ oxidoreductase | H(+) + NADH(2-) + oxaloacetate <-> NAD(+) + (S)-malate | intracellular | 1.1.1.299, 1.1.1.37, 1.1.1.38 | BA_4837 | -
MNXR3470_i: (S)-malate:NAD+ oxidoreductase (decarboxylating) | NAD(+) + (S)-malate <-> NADH(2-) + CO(2) + pyruvate | intracellular | 1.1.1.38, 1.1.1.39, 1.1.1.40, 4.1.1.3 | BA_0579 or BA_1801 or BA_3145 or BA_4848 | -
MNXR4383_i: ATP:oxaloacetate carboxy-lyase (transphosphorylating;phosphoenolpyruvate-forming) | CO(2) + ADP + phosphoenolpyruvate <-> ATP + oxaloacetate | intracellular | 4.1.1.49 | BA_5019 | -
MNXR32641_i: L-Aspartate:2-oxoglutarate aminotransferase | oxaloacetate + L-glutamate <-> 2-oxoglutarate + L-aspartate(1-) | intracellular | 2.6.1.1 | BA_1568 | -
MNXR32635_i: L-Alanine:2-oxoglutarate aminotransferase | pyruvate + L-glutamate <-> 2-oxoglutarate + L-alanine zwitterion | intracellular | 2.6.1.2 | BA_0592 or BA_4873 or BA_1568 | -
MNXR4381_i: phosphate:oxaloacetate carboxy-lyase (adding phosphate;phosphoenolpyruvate-forming) | H(+) + oxaloacetate + phosphate <-> CO(2) + H2O + phosphoenolpyruvate | intracellular | 4.1.1.31 | BA_5019 | -
MNXR39683_i: D-Fructose-1,6-bisphosphate 1-phosphohydrolase | H2O + D-fructofuranose 1,6-bisphosphate(4-) <-> beta-D-fructofuranose 6-phosphate(2-) + phosphate | intracellular | 3.1.3.11 | BA_5195 or BA_5576 or BA_4844 | -
MNXR2186_i: Sedoheptulose 1,7-bisphosphate D-glyceraldehyde-3-phosphate-lyase | D-erythrose 4-phosphate(2-) + glycerone phosphate <-> sedoheptulose 1,7-bisphosphate(4-) | intracellular | 4.1.2.-, 4.1.2.13 | BA_2516 or BA_5580 | -
MNXR4189_i: ATP:3-phospho-D-glycerate 1-phosphotransferase | 3-phosphonato-D-glyceroyl phosphate(4-) + ADP <-> 3-phospho-D-glycerate + ATP | intracellular | 2.7.2.3 | BA_5367 | -